Cofactor and Prosthetic Group Metabolism in an organism or community that the file does not name
Subsystem of AA3 (Toepfer-Lab/C7-maize-syncom), a genome-scale metabolic model of an organism or community that the file does not name. It holds 7 reactions and 10 genes.
The model file names no subsystems; reactions are grouped by the subsystem or pathway that their identifiers have in BiGG, VMH, KEGG or MetaCyc, so a group may be only a fragment of its pathway.

reaction | equation | compartment | EC | gene rule | PMID
Lipoate-ATP adenylate transferase | ATP + H+ + Lipoate → Lipoyl-AMP + Diphosphate | cytosol | - | WP_079238173.1 | -
Mevalonate kinase (atp) | ATP + R Mevalonate → R 5 Phosphomevalonate + ADP + H+ | cytosol | - | WP_079236960.1 | -
Nucleotide phosphatase | Nicotinate D-ribonucleoside + Phosphate ⇌ Nicotinate + Alpha-D-Ribose 1-phosphate + H+ | cytosol | - | - | -
Purine-nucleoside phosphorylase | Phosphate + N Ribosylnicotinamide ⇌ Nicotinamide + Alpha-D-Ribose 1-phosphate + H+ | cytosol | - | - | -
Staphyloferrin A Mediated Iron Acquisition | Fe2+ + Staphyloferrin A ⇌ Iron bound extracellular staphyloferrin A | extracellular space | - | WP_079238105.1 | -
Staphyloferrin B Mediated Iron Acquisition | Fe2+ + Staphyloferrin B ⇌ Iron bound extracellular staphyloferrin B | extracellular space | - | WP_079238105.1 | -
Hydrogen peroxide reductase (thioredoxin) | Hydrogen peroxide + Reduced thioredoxin → 2 H2O + Oxidized thioredoxin | cytosol | 1.11.1.15, 1.11.1.16 | WP_079235786.1 or WP_079236415.1 or WP_079237357.1 or WP_079238425.1 or WP_079239125.1 or (WP_022832611.1 and WP_079236415.1) or (WP_022832611.1 and WP_079238425.1) or (WP_022832611.1 and WP_079239125.1) or (WP_079236314.1 and WP_079238425.1) | -